Pathway: Aminobenzoate degradation - Cobetia sp. D5
KEGG pathway cobd00627
Organism: Cobetia sp. D5 (Prokaryotes > Bacteria > other Gammaproteobacteria > Cobetia)
The steps and any description are KEGG's general ones. This genome's genes are matched to them by orthology.
Only part of this genome's gene assignments is listed here.
Class: Metabolism > Xenobiotics biodegradation and metabolism

## Reactions
* Benzamide => Benzoate. Benzamide + H2O <=> Benzoate + Ammonia (R05590, EC 3.5.1.4). Catalysed by amidase: U0O11_07990.
